# Biosynthesis of secondary metabolites - Glaciecola sp. 4H-3-7+YE-5 (part 3 of 3)
KEGG pathway gag01110
Organism: Glaciecola sp. 4H-3-7+YE-5 (Prokaryotes > Bacteria > other Gammaproteobacteria > Glaciecola)
The steps and any description are KEGG's general ones. This genome's genes are matched to them by orthology.

Further reactions
  sn-Glycerol 3-phosphate <=> 1-Acyl-sn-glycerol 3-phosphate. sn-Glycerol 3-phosphate + Acyl-CoA <=> 1-Acyl-sn-glycerol 3-phosphate + CoA (R00851, EC 2.3.1.15). Catalysed by glycerol-3-phosphate O-acyltransferase: Glaag_4207.
  sn-Glycerol 3-phosphate <=> 1-Acyl-sn-glycerol 3-phosphate. Acyl phosphate + sn-Glycerol 3-phosphate <=> 1-Acyl-sn-glycerol 3-phosphate + Orthophosphate (R12241, EC 2.3.1.275). Catalysed by acyl phosphate:glycerol-3-phosphate acyltransferase: Glaag_3365.
  D-Ribulose 5-phosphate <=> D-Xylulose 5-phosphate (R01529, EC 5.1.3.1). Catalysed by ribulose-phosphate 3-epimerase: Glaag_0725.
  2-Polyprenyl-6-methoxy-1,4-benzoquinone <=> 2-Polyprenyl-3-methyl-6-methoxy-1,4-benzoquinone. 2-Polyprenyl-6-methoxy-1,4-benzoquinone + S-Adenosyl-L-methionine <=> 2-Polyprenyl-3-methyl-6-methoxy-1,4-benzoquinone + S-Adenosyl-L-homocysteine (R08774). Catalysed by demethylmenaquinone methyltransferase / 2-methoxy-6-polyprenyl-1,4-benzoquinol methylase: Glaag_4088.
  2-Polyprenyl-3-methyl-6-methoxy-1,4-benzoquinone <=> 2-Polyprenyl-3-methyl-5-hydroxy-6-methoxy-1,4-benzoquinone. 2-Polyprenyl-3-methyl-6-methoxy-1,4-benzoquinone + Reduced acceptor + Oxygen <=> 2-Polyprenyl-3-methyl-5-hydroxy-6-methoxy-1,4-benzoquinone + Acceptor + H2O (R08775, EC 1.14.13.-). Catalysed by 3-demethoxyubiquinol 3-hydroxylase: Glaag_1707.
  D-Fructose 6-phosphate <=> D-Fructose 1,6-bisphosphate. ATP + D-Fructose 6-phosphate <=> ADP + D-Fructose 1,6-bisphosphate (R00756, EC 2.7.1.11). Catalysed by ATP-dependent phosphofructokinase / diphosphate-dependent phosphofructokinase: Glaag_2174.
  D-Fructose 1,6-bisphosphate <=> Glycerone phosphate + D-Glyceraldehyde 3-phosphate (R01068, EC 4.1.2.13). Catalysed by fructose-bisphosphate aldolase, class I: Glaag_1024.
  D-Glyceraldehyde 3-phosphate <=> Glycerone phosphate (R01015, EC 5.3.1.1). Catalysed by triosephosphate isomerase (TIM): Glaag_2755.
  D-Glyceraldehyde 3-phosphate <=> 3-Phospho-D-glyceroyl phosphate. D-Glyceraldehyde 3-phosphate + Orthophosphate + NAD+ <=> 3-Phospho-D-glyceroyl phosphate + NADH + H+ (R01061, EC 1.2.1.12). Catalysed by glyceraldehyde 3-phosphate dehydrogenase (phosphorylating): Glaag_2692, Glaag_2698.
  D-Glyceraldehyde 3-phosphate + D-Fructose 6-phosphate <=> D-Erythrose 4-phosphate + D-Xylulose 5-phosphate. D-Fructose 6-phosphate + D-Glyceraldehyde 3-phosphate <=> D-Erythrose 4-phosphate + D-Xylulose 5-phosphate (R01067, EC 2.2.1.1). Catalysed by transketolase: Glaag_1021.
  D-Glyceraldehyde 3-phosphate + Sedoheptulose 7-phosphate <=> D-Xylulose 5-phosphate + D-Ribose 5-phosphate. Sedoheptulose 7-phosphate + D-Glyceraldehyde 3-phosphate <=> D-Ribose 5-phosphate + D-Xylulose 5-phosphate (R01641, EC 2.2.1.1). Catalysed by transketolase: Glaag_1021.
  D-Ribose 5-phosphate <=> 5-Phospho-alpha-D-ribose 1-diphosphate. ATP + D-Ribose 5-phosphate <=> AMP + 5-Phospho-alpha-D-ribose 1-diphosphate (R01049, EC 2.7.6.1). Catalysed by ribose-phosphate pyrophosphokinase: Glaag_1718.
  D-Ribose 5-phosphate <=> D-Ribulose 5-phosphate (R01056, EC 5.3.1.6). Catalysed by ribose 5-phosphate isomerase A: Glaag_0856.
  D-Glyceraldehyde 3-phosphate + Sedoheptulose 7-phosphate <=> D-Erythrose 4-phosphate + D-Fructose 6-phosphate. Sedoheptulose 7-phosphate + D-Glyceraldehyde 3-phosphate <=> D-Erythrose 4-phosphate + D-Fructose 6-phosphate (R08575, EC 2.2.1.2). Catalysed by transaldolase: Glaag_3615.
  D-Fructose 6-phosphate <=> D-Fructose 1,6-bisphosphate. D-Fructose 1,6-bisphosphate + H2O <=> D-Fructose 6-phosphate + Orthophosphate (R00762, EC 3.1.3.11). Catalysed by fructose-1,6-bisphosphatase I: Glaag_0154.
  D-Fructose 6-phosphate <=> D-Fructose 1,6-bisphosphate. Diphosphate + D-Fructose 6-phosphate <=> Orthophosphate + D-Fructose 1,6-bisphosphate (R00764, EC 2.7.1.90). Catalysed by ATP-dependent phosphofructokinase / diphosphate-dependent phosphofructokinase: Glaag_2174.
  2-Oxoadipate <=> Glutaryl-CoA. 2-Oxoadipate + CoA + NAD+ <=> Glutaryl-CoA + CO2 + NADH + H+ (R01933, EC 1.2.1.-). Catalysed by dihydrolipoyl dehydrogenase: Glaag_0998; 2-oxoglutarate dehydrogenase E2 component (dihydrolipoamide succinyltransferase): Glaag_1783.
  Glutaryl-CoA <=> Crotonoyl-CoA. Glutaryl-CoA + Electron-transferring flavoprotein <=> Crotonoyl-CoA + Reduced electron-transferring flavoprotein + CO2 (R02488, EC 1.3.8.6). Catalysed by glutaryl-CoA dehydrogenase: Glaag_0297.
  Cephalosporin C <=> (7R)-7-(5-Carboxy-5-oxopentanoyl)aminocephalosporinate. Cephalosporin C + H2O + Oxygen <=> (7R)-7-(5-Carboxy-5-oxopentanoyl)aminocephalosporinate + Ammonia + Hydrogen peroxide (R07400, EC 1.4.3.3). Catalysed by D-amino-acid oxidase: Glaag_3790.
  Indole <=> L-Tryptophan. L-Serine + Indole <=> L-Tryptophan + H2O (R00674, EC 4.2.1.20). Catalysed by tryptophan synthase alpha chain: Glaag_2910; tryptophan synthase beta chain: Glaag_2909.
  L-Arginine <=> Agmatine. L-Arginine <=> Agmatine + CO2 (R00566, EC 4.1.1.19). Catalysed by arginine decarboxylase: Glaag_3853.
  Agmatine <=> N1-[(S)-3-amino-3-carboxypropyl]agmatine. N1-[(S)-3-amino-3-carboxypropyl]agmatine + NADP+ + H2O <=> Agmatine + L-Aspartate 4-semialdehyde + NADPH + H+ (R13291, EC 1.5.1.55). Catalysed by carboxyaminopropylagmatine dehydrogenase: Glaag_0753.
  N1-[(S)-3-amino-3-carboxypropyl]agmatine <=> N1-(3-Aminopropyl)agmatine. N1-[(S)-3-amino-3-carboxypropyl]agmatine <=> N1-(3-Aminopropyl)agmatine + CO2 (R13284, EC 4.1.1.127). Catalysed by carboxyaminopropylagmatine decarboxylase: Glaag_0752.
  Prephenate <=> 3-(4-Hydroxyphenyl)pyruvate. Prephenate + NAD+ <=> 3-(4-Hydroxyphenyl)pyruvate + CO2 + NADH + H+ (R01728, EC 1.3.1.12). Catalysed by chorismate mutase / prephenate dehydrogenase: Glaag_2741.
  Isocitrate <=> 2-Oxoglutarate. Isocitrate + NAD+ <=> 2-Oxoglutarate + CO2 + NADH + H+ (R00709, EC 1.1.1.41). Catalysed by isocitrate dehydrogenase (NAD+): Glaag_1135.
  Isocitrate <=> Oxalosuccinate. Isocitrate + NADP+ <=> Oxalosuccinate + NADPH + H+ (R01899, EC 1.1.1.42). Catalysed by isocitrate dehydrogenase: Glaag_1989.
  Oxalosuccinate <=> 2-Oxoglutarate. Oxalosuccinate <=> 2-Oxoglutarate + CO2 (R00268, EC 1.1.1.42). Catalysed by isocitrate dehydrogenase: Glaag_1989.
  (S)-Malate <=> Fumarate. (S)-Malate <=> Fumarate + H2O (R01082, EC 4.2.1.2). Catalysed by fumarate hydratase, class I: Glaag_2704; fumarate hydratase, class II: Glaag_2211.
  D-Glucose 1-phosphate <=> alpha-D-Glucose 6-phosphate (R00959, EC 5.4.2.2). Catalysed by phosphoglucomutase: Glaag_2064.
  alpha-D-Glucose 6-phosphate <=> beta-D-Glucose 6-phosphate (R02739, EC 5.1.3.15, 5.3.1.9). Catalysed by glucose-6-phosphate 1-epimerase: Glaag_2699; glucose-6-phosphate isomerase: Glaag_3616.
  beta-D-Glucose 6-phosphate <=> D-Glucono-1,5-lactone 6-phosphate. beta-D-Glucose 6-phosphate + NADP+ <=> D-Glucono-1,5-lactone 6-phosphate + NADPH + H+ (R02736, EC 1.1.1.363, 1.1.1.49). Catalysed by glucose-6-phosphate 1-dehydrogenase: Glaag_3438.
  D-Glucono-1,5-lactone 6-phosphate <=> 6-Phospho-D-gluconate. D-Glucono-1,5-lactone 6-phosphate + H2O <=> 6-Phospho-D-gluconate (R02035, EC 3.1.1.31). Catalysed by 6-phosphogluconolactonase: Glaag_3437.
  6-Phospho-D-gluconate <=> D-Ribulose 5-phosphate. 6-Phospho-D-gluconate + NADP+ <=> D-Ribulose 5-phosphate + CO2 + NADPH + H+ (R01528, EC 1.1.1.44). Catalysed by 6-phosphogluconate dehydrogenase: Glaag_2157.
  6-Phospho-D-gluconate <=> D-Ribulose 5-phosphate. 6-Phospho-D-gluconate + NAD+ <=> D-Ribulose 5-phosphate + CO2 + NADH + H+ (R10221, EC 1.1.1.343). Catalysed by 6-phosphogluconate dehydrogenase: Glaag_2157.
  beta-D-Glucose 6-phosphate <=> D-Glucono-1,5-lactone 6-phosphate. beta-D-Glucose 6-phosphate + NAD+ <=> D-Glucono-1,5-lactone 6-phosphate + NADH + H+ (R10907, EC 1.1.1.363). Catalysed by glucose-6-phosphate 1-dehydrogenase: Glaag_3438.
  alpha-D-Glucose 6-phosphate <=> beta-D-Fructose 6-phosphate (R02740, EC 5.3.1.9). Catalysed by glucose-6-phosphate isomerase: Glaag_3616.
  alpha-D-Glucose 6-phosphate <=> D-Fructose 6-phosphate (R13199, EC 5.3.1.9). Catalysed by glucose-6-phosphate isomerase: Glaag_3616.
  D-Glucose 1-phosphate <=> D-Glucose 6-phosphate (R08639, EC 5.4.2.2). Catalysed by phosphoglucomutase: Glaag_2064.
  D-Glucose 6-phosphate <=> D-Glucose. ATP + D-Glucose <=> ADP + D-Glucose 6-phosphate (R00299, EC 2.7.1.2). Catalysed by glucokinase: Glaag_3435.
  D-Glucono-1,5-lactone <=> D-Gluconic acid. D-Glucono-1,5-lactone + H2O <=> D-Gluconic acid (R01519, EC 3.1.1.17). Catalysed by gluconolactonase: Glaag_1633.
  D-Gluconic acid <=> 6-Phospho-D-gluconate. ATP + D-Gluconic acid <=> ADP + 6-Phospho-D-gluconate (R01737, EC 2.7.1.12). Catalysed by gluconokinase: Glaag_3637.
  D-Glucose <=> D-Glucono-1,5-lactone. D-Glucose + Ubiquinone <=> D-Glucono-1,5-lactone + Ubiquinol (R06620, EC 1.1.5.2). Catalysed by quinoprotein glucose dehydrogenase: Glaag_0788, Glaag_2155.
  D-Glucose 6-phosphate <=> D-Fructose 6-phosphate (R00771, EC 5.3.1.9). Catalysed by glucose-6-phosphate isomerase: Glaag_3616.
  1D-myo-Inositol 3-phosphate <=> myo-Inositol. 1D-myo-Inositol 3-phosphate + H2O <=> myo-Inositol + Orthophosphate (R01187, EC 3.1.3.25). Catalysed by myo-inositol-1(or 4)-monophosphatase: Glaag_3172.
  Starch <=> D-Glucose 1-phosphate. Starch + Orthophosphate <=> Amylose + D-Glucose 1-phosphate (R02111, EC 2.4.1.1). Catalysed by glycogen phosphorylase: Glaag_2065; 4-alpha-glucanotransferase: Glaag_2697; pullulanase: Glaag_2302.
  Starch <=> Maltose + Dextrin. Starch <=> Dextrin + Maltose (R02112, EC 3.2.1.1). Catalysed by alpha-amylase: Glaag_0458.
  Maltodextrin <=> Maltose. Maltodextrin + H2O <=> Maltose (R11262, EC 3.2.1.1). Catalysed by alpha-amylase: Glaag_0458.
  alpha,alpha-Trehalose <=> D-Glucose. alpha,alpha-Trehalose + H2O <=> 2 D-Glucose (R00010, EC 3.2.1.28). Catalysed by alpha,alpha-trehalase: Glaag_1810.
  L-Homoserine <=> O-Succinyl-L-homoserine. Succinyl-CoA + L-Homoserine <=> CoA + O-Succinyl-L-homoserine (R01777, EC 2.3.1.46). Catalysed by homoserine O-acetyltransferase/O-succinyltransferase: Glaag_2287; homoserine O-succinyltransferase/O-acetyltransferase: Glaag_1307.
  Succinate <=> Succinyl-CoA. ATP + Succinate + CoA <=> ADP + Orthophosphate + Succinyl-CoA (R00405, EC 6.2.1.5). Catalysed by succinyl-CoA synthetase alpha subunit: Glaag_1785; succinyl-CoA synthetase beta subunit: Glaag_1784.
  Succinate <=> Fumarate. Quinone + Succinate <=> Hydroquinone + Fumarate (R02164, EC 1.3.5.1). Catalysed by succinate dehydrogenase flavoprotein subunit: Glaag_1780; succinate dehydrogenase iron-sulfur subunit: Glaag_1781; succinate dehydrogenase cytochrome b subunit: Glaag_1778; succinate dehydrogenase membrane anchor subunit: Glaag_1779.
  L-Threonine <=> 2-Oxobutanoate. L-Threonine <=> 2-Oxobutanoate + Ammonia (R00996, EC 4.3.1.19). Catalysed by threonine dehydratase: Glaag_0325, Glaag_4208.
  beta-Citronellol <=> (R)-(+)-Citronellal. beta-Citronellol + NAD+ <=> (R)-(+)-Citronellal + NADH + H+ (R10125, EC 1.1.1.-). Catalysed by citronellol/citronellal dehydrogenase: Glaag_3939.
  Fe-coproporphyrin III <=> Coproporphyrin III. Fe-coproporphyrin III + 2 H+ <=> Coproporphyrin III + Fe2+ (R11329, EC 4.99.1.9). Catalysed by protoporphyrin/coproporphyrin ferrochelatase: Glaag_0303.
  Aminofructose 6-phosphate <=> Iminoerythrose 4-phosphate. Aminofructose 6-phosphate + D-Ribose 5-phosphate <=> Iminoerythrose 4-phosphate + Sedoheptulose 7-phosphate (R06590, EC 2.2.1.1). Catalysed by transketolase: Glaag_1021.
  AMP <=> ADP. ATP + AMP <=> 2 ADP (R00127, EC 2.7.4.3). Catalysed by adenylate kinase: Glaag_1430.
  IMP <=> 1-(5'-Phosphoribosyl)-5-formamido-4-imidazolecarboxamide. IMP + H2O <=> 1-(5'-Phosphoribosyl)-5-formamido-4-imidazolecarboxamide (R01127, EC 3.5.4.10). Catalysed by phosphoribosylaminoimidazolecarboxamide formyltransferase / IMP cyclohydrolase: Glaag_0181.
  IMP <=> Xanthosine 5'-phosphate. IMP + NAD+ + H2O <=> Xanthosine 5'-phosphate + NADH + H+ (R01130, EC 1.1.1.205). Catalysed by IMP dehydrogenase: Glaag_1212.
  Xanthosine 5'-phosphate <=> Xanthosine. Xanthosine 5'-phosphate + H2O <=> Xanthosine + Orthophosphate (R02719, EC 3.1.3.5). Catalysed by 5'/3'-nucleotidase: Glaag_3838; 5'-nucleotidase / UDP-sugar diphosphatase: Glaag_3547.
  Xanthosine <=> Xanthine. Xanthosine + Orthophosphate <=> Xanthine + alpha-D-Ribose 1-phosphate (R02297, EC 2.4.2.1). Catalysed by purine/pyrimidine-nucleoside phosphorylase: Glaag_2783.
  L-Asparagine <=> L-Aspartate. L-Asparagine + H2O <=> L-Aspartate + Ammonia (R00485, EC 3.5.1.1). Catalysed by L-asparaginase: Glaag_2786.
  Sulfate <=> Adenylyl sulfate. ATP + Sulfate <=> Diphosphate + Adenylyl sulfate (R00529, EC 2.7.7.4). Catalysed by sulfate adenylyltransferase subunit 1: Glaag_2684; sulfate adenylyltransferase subunit 2: Glaag_2681.
  L-Asparagine <=> L-Aspartate. ATP + L-Aspartate + L-Glutamine + H2O <=> AMP + Diphosphate + L-Asparagine + L-Glutamate (R00578, EC 6.3.5.4). Catalysed by asparagine synthase (glutamine-hydrolysing): Glaag_1371, Glaag_2527, Glaag_3209, Glaag_4417.
  N-Acetylornithine <=> L-Ornithine. N-Acetylornithine + H2O <=> Acetate + L-Ornithine (R00669, EC 3.5.1.16). Catalysed by acetylornithine deacetylase: Glaag_3425.
  Ethanol <=> Acetaldehyde. Ethanol + NADP+ <=> Acetaldehyde + NADPH + H+ (R00746, EC 1.1.1.2). Catalysed by alcohol/geraniol dehydrogenase (NADP+): Glaag_1975; alcohol dehydrogenase (NADP+): Glaag_2970.
  Ethanol <=> Acetaldehyde. Ethanol + NAD+ <=> Acetaldehyde + NADH + H+ (R00754, EC 1.1.1.1). Catalysed by S-(hydroxymethyl)glutathione dehydrogenase / alcohol dehydrogenase: Glaag_1813, Glaag_2958.
  5-Phosphoribosylamine <=> 5-Phospho-alpha-D-ribose 1-diphosphate. 5-Phosphoribosylamine + Diphosphate + L-Glutamate <=> L-Glutamine + 5-Phospho-alpha-D-ribose 1-diphosphate + H2O (R01072, EC 2.4.2.14). Catalysed by amidophosphoribosyltransferase: Glaag_2720.
  L-Leucine <=> 4-Methyl-2-oxopentanoate. L-Leucine + H2O + NAD+ <=> 4-Methyl-2-oxopentanoate + Ammonia + NADH + H+ (R01088, EC 1.4.1.9). Catalysed by leucine dehydrogenase: Glaag_1333.
  L-Leucine <=> 4-Methyl-2-oxopentanoate. L-Leucine + 2-Oxoglutarate <=> 4-Methyl-2-oxopentanoate + L-Glutamate (R01090, EC 2.6.1.42). Catalysed by branched-chain amino acid aminotransferase: Glaag_1437.
  Butanoyl-CoA <=> Crotonoyl-CoA. Butanoyl-CoA + NAD+ <=> Crotonoyl-CoA + NADH + H+ (R01171, EC 1.3.1.44). Catalysed by enoyl-[acyl-carrier protein] reductase / trans-2-enoyl-CoA reductase (NAD+): Glaag_0522.
  Butanoyl-CoA <=> Crotonoyl-CoA. Butanoyl-CoA + FAD <=> FADH2 + Crotonoyl-CoA (R01175, EC 1.3.8.7). Catalysed by acyl-CoA dehydrogenase: Glaag_0366, Glaag_0706, Glaag_1795.
  alpha-D-Glucose <=> beta-D-Glucose (R01602, EC 5.1.3.3). Catalysed by aldose 1-epimerase: Glaag_0830, Glaag_1609.
  beta-D-Glucose <=> beta-D-Glucose 6-phosphate. ATP + beta-D-Glucose <=> ADP + beta-D-Glucose 6-phosphate (R01600, EC 2.7.1.2). Catalysed by glucokinase: Glaag_3435.
  Apo-[acyl-carrier protein] <=> Acyl-carrier protein. CoA + Apo-[acyl-carrier protein] <=> Adenosine 3',5'-bisphosphate + Acyl-carrier protein (R01625, EC 2.7.8.7). Catalysed by holo-[acyl-carrier protein] synthase: Glaag_3699.
  alpha-D-Glucose <=> alpha-D-Glucose 6-phosphate. ATP + alpha-D-Glucose <=> ADP + alpha-D-Glucose 6-phosphate (R01786, EC 2.7.1.2). Catalysed by glucokinase: Glaag_3435.
  (S)-3-Hydroxybutanoyl-CoA <=> Acetoacetyl-CoA. (S)-3-Hydroxybutanoyl-CoA + NAD+ <=> Acetoacetyl-CoA + NADH + H+ (R01975, EC 1.1.1.35). Catalysed by 3-hydroxyacyl-CoA dehydrogenase / enoyl-CoA hydratase / 3-hydroxybutyryl-CoA epimerase: Glaag_2668; 3-hydroxyacyl-CoA dehydrogenase / enoyl-CoA hydratase / 3-hydroxybutyryl-CoA epimerase / enoyl-CoA isomerase: Glaag_4107.
  N-Acetylornithine <=> N-Acetyl-L-glutamate 5-semialdehyde. N-Acetylornithine + 2-Oxoglutarate <=> N-Acetyl-L-glutamate 5-semialdehyde + L-Glutamate (R02283, EC 2.6.1.11). Catalysed by acetylornithine/N-succinyldiaminopimelate aminotransferase: Glaag_0717, Glaag_4144.
  Prunasin <=> Mandelonitrile. Prunasin + H2O <=> Mandelonitrile + D-Glucose (R02558, EC 3.2.1.21). Catalysed by beta-glucosidase: Glaag_3503, Glaag_3721, Glaag_3726; beta-glucosidase: Glaag_3724.
  Long-chain acyl-CoA <=> Long-chain alcohol. Long-chain acyl-CoA + 2 NADPH + 2 H+ <=> Long-chain alcohol + 2 NADP+ + CoA (R10104, EC 1.2.1.84). Catalysed by alcohol-forming fatty acyl-CoA reductase: Glaag_0498.
  (R,R)-Butane-2,3-diol <=> (R)-Acetoin. (R,R)-Butane-2,3-diol + NAD+ <=> (R)-Acetoin + NADH + H+ (R02946, EC 1.1.1.4). Catalysed by (R,R)-butanediol dehydrogenase / meso-butanediol dehydrogenase / diacetyl reductase: Glaag_1901; meso-butanediol dehydrogenase / (S,S)-butanediol dehydrogenase / diacetyl reductase: Glaag_0389, Glaag_1575.
  Prunasin <=> Amygdalin. Prunasin + D-Glucose <=> Amygdalin + H2O (R02985, EC 3.2.1.21). Catalysed by beta-glucosidase: Glaag_3503, Glaag_3721, Glaag_3726; beta-glucosidase: Glaag_3724.
  (S)-3-Hydroxybutanoyl-CoA <=> Crotonoyl-CoA. (S)-3-Hydroxybutanoyl-CoA <=> Crotonoyl-CoA + H2O (R03026, EC 4.2.1.150, 4.2.1.17). Catalysed by short-chain-enoyl-CoA hydratase: Glaag_0400; 3-hydroxyacyl-CoA dehydrogenase / enoyl-CoA hydratase / 3-hydroxybutyryl-CoA epimerase: Glaag_2668; 3-hydroxyacyl-CoA dehydrogenase / enoyl-CoA hydratase / 3-hydroxybutyryl-CoA epimerase / enoyl-CoA isomerase: Glaag_4107.
  (S)-2-Methylbutanoyl-CoA <=> 2-Methylbut-2-enoyl-CoA. (S)-2-Methylbutanoyl-CoA + Acceptor <=> 2-Methylbut-2-enoyl-CoA + Reduced acceptor (R03172, EC 1.3.8.7). Catalysed by acyl-CoA dehydrogenase: Glaag_0366, Glaag_0706, Glaag_1795.
  Links (S)-2-Methylbutanoyl-CoA and CoA. (S)-2-Methylbutanoyl-CoA + Enzyme N6-(dihydrolipoyl)lysine <=> CoA + [Dihydrolipoyllysine-residue (2-methylpropanoyl)transferase] S-(2-methylbutanoyl)dihydrolipoyllysine (R03174, EC 2.3.1.168). Catalysed by 2-oxoisovalerate dehydrogenase E2 component (dihydrolipoyl transacylase): Glaag_2230.
  (S,S)-Butane-2,3-diol <=> (S)-Acetoin. (S,S)-Butane-2,3-diol + NAD+ <=> (S)-Acetoin + NADH + H+ (R03707, EC 1.1.1.76). Catalysed by meso-butanediol dehydrogenase / (S,S)-butanediol dehydrogenase / diacetyl reductase: Glaag_0389, Glaag_1575.
  5-Phosphoribosylamine <=> 5'-Phosphoribosylglycinamide. ATP + 5-Phosphoribosylamine + Glycine <=> ADP + Orthophosphate + 5'-Phosphoribosylglycinamide (R04144, EC 6.3.4.13). Catalysed by phosphoribosylamine---glycine ligase: Glaag_0179.
  5'-Phosphoribosylglycinamide <=> 5'-Phosphoribosyl-N-formylglycinamide. 10-Formyltetrahydrofolate + 5'-Phosphoribosylglycinamide <=> Tetrahydrofolate + 5'-Phosphoribosyl-N-formylglycinamide (R04325, EC 2.1.2.2). Catalysed by phosphoribosylglycinamide formyltransferase 1: Glaag_2542.
  5'-Phosphoribosyl-N-formylglycinamide <=> 2-(Formamido)-N1-(5'-phosphoribosyl)acetamidine. ATP + 5'-Phosphoribosyl-N-formylglycinamide + L-Glutamine + H2O <=> ADP + Orthophosphate + 2-(Formamido)-N1-(5'-phosphoribosyl)acetamidine + L-Glutamate (R04463, EC 6.3.5.3). Catalysed by phosphoribosylformylglycinamidine synthase: Glaag_1221.
  2-(Formamido)-N1-(5'-phosphoribosyl)acetamidine <=> Aminoimidazole ribotide. ATP + 2-(Formamido)-N1-(5'-phosphoribosyl)acetamidine <=> ADP + Orthophosphate + Aminoimidazole ribotide (R04208, EC 6.3.3.1). Catalysed by phosphoribosylformylglycinamidine cyclo-ligase: Glaag_2541.
  Aminoimidazole ribotide <=> 5-Carboxyamino-1-(5-phospho-D-ribosyl)imidazole. ATP + Aminoimidazole ribotide + HCO3- <=> ADP + Orthophosphate + 5-Carboxyamino-1-(5-phospho-D-ribosyl)imidazole (R07404, EC 6.3.4.18). Catalysed by 5-(carboxyamino)imidazole ribonucleotide synthase: Glaag_4104.
  5-Carboxyamino-1-(5-phospho-D-ribosyl)imidazole <=> 1-(5-Phospho-D-ribosyl)-5-amino-4-imidazolecarboxylate (R07405, EC 5.4.99.18). Catalysed by 5-(carboxyamino)imidazole ribonucleotide mutase: Glaag_4103.
  1-(5-Phospho-D-ribosyl)-5-amino-4-imidazolecarboxylate <=> 1-(5'-Phosphoribosyl)-5-amino-4-(N-succinocarboxamide)-imidazole. ATP + 1-(5-Phospho-D-ribosyl)-5-amino-4-imidazolecarboxylate + L-Aspartate <=> ADP + Orthophosphate + 1-(5'-Phosphoribosyl)-5-amino-4-(N-succinocarboxamide)-imidazole (R04591, EC 6.3.2.6). Catalysed by phosphoribosylaminoimidazole-succinocarboxamide synthase: Glaag_2528.
  1-(5'-Phosphoribosyl)-5-amino-4-(N-succinocarboxamide)-imidazole <=> 1-(5'-Phosphoribosyl)-5-amino-4-imidazolecarboxamide. 1-(5'-Phosphoribosyl)-5-amino-4-(N-succinocarboxamide)-imidazole <=> Fumarate + 1-(5'-Phosphoribosyl)-5-amino-4-imidazolecarboxamide (R04559, EC 4.3.2.2). Catalysed by adenylosuccinate lyase: Glaag_1985.
  1-(5'-Phosphoribosyl)-5-amino-4-imidazolecarboxamide <=> 1-(5'-Phosphoribosyl)-5-formamido-4-imidazolecarboxamide. 10-Formyltetrahydrofolate + 1-(5'-Phosphoribosyl)-5-amino-4-imidazolecarboxamide <=> Tetrahydrofolate + 1-(5'-Phosphoribosyl)-5-formamido-4-imidazolecarboxamide (R04560, EC 2.1.2.3). Catalysed by phosphoribosylaminoimidazolecarboxamide formyltransferase / IMP cyclohydrolase: Glaag_0181.
  (2S,3S)-3-Hydroxy-2-methylbutanoyl-CoA <=> 2-Methylacetoacetyl-CoA. (2S,3S)-3-Hydroxy-2-methylbutanoyl-CoA + NAD+ <=> 2-Methylacetoacetyl-CoA + NADH + H+ (R04203, EC 1.1.1.35). Catalysed by 3-hydroxyacyl-CoA dehydrogenase / enoyl-CoA hydratase / 3-hydroxybutyryl-CoA epimerase: Glaag_2668; 3-hydroxyacyl-CoA dehydrogenase / enoyl-CoA hydratase / 3-hydroxybutyryl-CoA epimerase / enoyl-CoA isomerase: Glaag_4107.
  (2S,3S)-3-Hydroxy-2-methylbutanoyl-CoA <=> 2-Methylbut-2-enoyl-CoA. (2S,3S)-3-Hydroxy-2-methylbutanoyl-CoA <=> 2-Methylbut-2-enoyl-CoA + H2O (R04204, EC 4.2.1.17). Catalysed by 3-hydroxyacyl-CoA dehydrogenase / enoyl-CoA hydratase / 3-hydroxybutyryl-CoA epimerase: Glaag_2668; 3-hydroxyacyl-CoA dehydrogenase / enoyl-CoA hydratase / 3-hydroxybutyryl-CoA epimerase / enoyl-CoA isomerase: Glaag_4107.
  2-Octaprenyl-6-methoxy-1,4-benzoquinone <=> 2-Octaprenyl-3-methyl-6-methoxy-1,4-benzoquinone. 2-Octaprenyl-6-methoxy-1,4-benzoquinone + S-Adenosyl-L-methionine <=> 2-Octaprenyl-3-methyl-6-methoxy-1,4-benzoquinone + S-Adenosyl-L-homocysteine (R04990). Catalysed by demethylmenaquinone methyltransferase / 2-methoxy-6-polyprenyl-1,4-benzoquinol methylase: Glaag_4088.
  Ethanol <=> Acetaldehyde. Ethanol + 2 Ferricytochrome c <=> 2 Ferrocytochrome c + Acetaldehyde + 2 H+ (R05198, EC 1.1.2.8). Catalysed by alcohol dehydrogenase (cytochrome c): Glaag_1842.
  2-Octaprenyl-3-methyl-5-hydroxy-6-methoxy-1,4-benzoquinone <=> Ubiquinone-8. 2-Octaprenyl-3-methyl-5-hydroxy-6-methoxy-1,4-benzoquinone + S-Adenosyl-L-methionine <=> Ubiquinone-8 + S-Adenosyl-L-homocysteine (R05614, EC 2.1.1.64). Catalysed by 2-polyprenyl-6-hydroxyphenyl methylase / 3-demethylubiquinone-9 3-methyltransferase: Glaag_2522.
  meso-2,3-Butanediol <=> (S)-Acetoin. meso-2,3-Butanediol + NAD+ <=> (S)-Acetoin + NADH + H+ (R10504, EC 1.1.1.-). Catalysed by (R,R)-butanediol dehydrogenase / meso-butanediol dehydrogenase / diacetyl reductase: Glaag_1901.
  meso-2,3-Butanediol <=> (R)-Acetoin. meso-2,3-Butanediol + NAD+ <=> (R)-Acetoin + NADH + H+ (R10505, EC 1.1.1.-). Catalysed by meso-butanediol dehydrogenase / (S,S)-butanediol dehydrogenase / diacetyl reductase: Glaag_0389, Glaag_1575.
  UDP-glucose <=> D-Glucose 1-phosphate. UTP + D-Glucose 1-phosphate <=> Diphosphate + UDP-glucose (R00289, EC 2.7.7.9). Catalysed by UTP--glucose-1-phosphate uridylyltransferase: Glaag_1133.
  D-Fructose <=> D-Fructose 6-phosphate. ATP + D-Fructose <=> ADP + D-Fructose 6-phosphate (R00760, EC 2.7.1.4). Catalysed by fructokinase: Glaag_3998.
  (S)-3-Methyl-2-oxopentanoic acid + Enzyme N6-(lipoyl)lysine <=> [Dihydrolipoyllysine-residue (2-methylpropanoyl)transferase] S-(2-methylbutanoyl)dihydrolipoyllysine + CO2 (R04225, EC 1.2.4.4). Catalysed by 2-oxoisovalerate dehydrogenase E1 component subunit alpha: Glaag_2232; 2-oxoisovalerate dehydrogenase E1 component subunit beta: Glaag_2231.
  Enzyme N6-(dihydrolipoyl)lysine + NAD+ <=> Enzyme N6-(lipoyl)lysine + NADH + H+ (R07618, EC 1.8.1.4). Catalysed by dihydrolipoyl dehydrogenase: Glaag_0998.

Other genes on the map
  Glaag_0068: Thiosulfate sulfurtransferase [K02439; EC 2.8.1.1]
  Glaag_2142: fatty acid/phospholipid synthesis protein PlsX [K03621; EC 2.3.1.274]
  Glaag_0326: Nitrilase/cyanide hydratase and apolipoprotein N-acyltransferase [K12251; EC 3.5.1.53]

Modules complete in this genome
  Valine/isoleucine biosynthesis, pyruvate => valine / 2-oxobutanoate => isoleucine (M00019)
  Cysteine biosynthesis, serine => cysteine (M00021)
  Shikimate pathway, phosphoenolpyruvate + erythrose-4P => chorismate (M00022)
  Tryptophan biosynthesis, chorismate => tryptophan (M00023)
  Riboflavin biosynthesis, plants and bacteria, GTP => riboflavin/FMN/FAD (M00125)
  Histidine biosynthesis, PRPP => histidine (M00026)
  Glyoxylate cycle (M00012)
  Threonine biosynthesis, aspartate => homoserine => threonine (M00018)
  Heme biosynthesis, plants and bacteria, glutamate => heme (M00121)
  Leucine biosynthesis, 2-oxoisovalerate => 2-oxoisocaproate (M00432)
  Siroheme biosynthesis, glutamyl-tRNA => siroheme (M00846)
  dTDP-L-Rha biosynthesis, Glc-1P => dTDP-L-Rha (M00793)

Related pathways
  Glycolysis / Gluconeogenesis; Citrate cycle (TCA cycle); Pentose phosphate pathway; Ascorbate and aldarate metabolism; Mycolic acid biosynthesis; Ubiquinone and other terpenoid-quinone biosynthesis; Arginine biosynthesis; Purine metabolism; Alanine, aspartate and glutamate metabolism; Glycine, serine and threonine metabolism; Monobactam biosynthesis; Cysteine and methionine metabolism; Valine, leucine and isoleucine degradation; Valine, leucine and isoleucine biosynthesis; Lysine biosynthesis; Carbapenem biosynthesis; Histidine metabolism; Tryptophan metabolism; Phenylalanine, tyrosine and tryptophan biosynthesis; Novobiocin biosynthesis; Cyanoamino acid metabolism; Starch and sucrose metabolism; Streptomycin biosynthesis; Polyketide sugar unit biosynthesis; Acarbose and validamycin biosynthesis; Glycerophospholipid metabolism; alpha-Linolenic acid metabolism; Glyoxylate and dicarboxylate metabolism; Butanoate metabolism; Riboflavin metabolism; Pantothenate and CoA biosynthesis; Porphyrin metabolism; Terpenoid backbone biosynthesis; Biosynthesis of various plant secondary metabolites; Biosynthesis of vancomycin group antibiotics
